Propanoate metabolism in an organism or community that the file does not name
Subsystem of SRR9220559.asm1 (Gibbons-Lab/2021_microbiome_course_data), a genome-scale metabolic model of an organism or community that the file does not name. It holds 5 reactions and 3 genes.
The model file names no subsystems; reactions are grouped by the subsystem or pathway that their identifiers have in BiGG, VMH, KEGG or MetaCyc, so a group may be only a fragment of its pathway.

1. Acetyl-CoA synthase (propionate), EC 6.2.1.17
   ATP + CoA + Propionate (n-C3:0) -> AMP + Propanoyl-CoA + Diphosphate  (cytosol)
   Genes: k141_180_63 or k141_32_99
   MetaNetX MNXR95222

2. PACPT_1
   CoA + Propionyladenylate <-> AMP + Propanoyl-CoA  (cytosol)
   Genes: k141_180_63

3. Propionyl-CoA carboxylase, EC 6.4.1.3
   ATP + Bicarbonate + Propanoyl-CoA -> ADP + H+ + (S)-Methylmalonyl-CoA + Phosphate  (cytosol)
   Genes: k141_49_47
   Rhea 23720, 23721; KEGG R01859; MetaNetX MNXR103100

4. APAT_1
   ATP + Propionate (n-C3:0) <-> Propionyladenylate + Diphosphate  (cytosol)
   Genes: k141_180_63

5. (S)-Methylmalonate semialdehyde:NAD+ oxidoreductase (CoA-propanoylating), EC 1.2.1.27
   CoA + (S)-Methylmalonate semialdehyde + NAD+ -> CO2 + NADH + Propanoyl-CoA  (cytosol)
   Rhea 31047, 31048; KEGG R00935; MetaNetX MNXR101666